Cardiolipin Biosynthesis CL(18:1(9Z)/20:5(5Z,8Z,11Z,14Z,17Z)/22:5(4Z,7Z,10Z,13Z,16Z)/16:1(9Z)) (PW217564)

Organism: Homo sapiens
Category: Metabolic

Description
Cardiolipin (CL) is an important component of the inner mitochondrial membrane where it constitutes about 20% of the total lipid composition. It is essential for the optimal function of numerous enzymes that are involved in mitochondrial energy metabolism (Wikipedia). Cardiolipin biosynthesis occurs mainly in the mitochondria, but there also exists an alternative synthesis route for CDP-diacylglycerol that takes place in the endoplasmic reticulum. This second route may supplement this pathway. All membrane-localized enzymes are coloured dark green in the image. First, dihydroxyacetone phosphate (or glycerone phosphate) from glycolysis is used by the cytosolic enzyme glycerol-3-phosphate dehydrogenase [NAD(+)] to synthesize sn-glycerol 3-phosphate. Second, the mitochondrial outer membrane enzyme glycerol-3-phosphate acyltransferase esterifies an acyl-group to the sn-1 position of sn-glycerol 3-phosphate to form 1-acyl-sn-glycerol 3-phosphate (lysophosphatidic acid or LPA). Third, the enzyme 1-acyl-sn-glycerol-3-phosphate acyltransferase converts LPA into phosphatidic acid (PA or 1,2-diacyl-sn-glycerol 3-phosphate) by esterifying an acyl-group to the sn-2 position of the glycerol backbone. PA is then transferred to the inner mitochondrial membrane to continue cardiolipin synthesis. Fourth, magnesium-dependent phosphatidate cytidylyltransferase catalyzes the conversion of PA into CDP-diacylglycerol. Fifth, CDP-diacylglycerol--glycerol-3-phosphate 3-phosphatidyltransferase synthesizes phosphatidylglycerophosphate (PGP). Sixth, phosphatidylglycerophosphatase and protein-tyrosine phosphatase dephosphorylates PGP to form phosphatidylglycerol (PG). Last, cardiolipin synthase catalyzes the synthesis of cardiolipin by transferring a phosphatidyl group from a second CDP-diacylglycerol to PG. It requires a divalent metal cation cofactor.

Reactions among these elements
1. Dihydroxyacetone phosphate + NADH => Glycerol 3-phosphate + NAD; catalysed by Glycerol-3-phosphate dehydrogenase [NAD(+)], cytoplasmic (GPD1)
2. CDP-DG(18:1(9Z)/20:5(5Z,8Z,11Z,14Z,17Z)) + Glycerol 3-phosphate => PGP(18:1(9Z)/20:5(5Z,8Z,11Z,14Z,17Z)) + Cytidine monophosphate; catalysed by CDP-diacylglycerol--glycerol-3-phosphate 3-phosphatidyltransferase, mitochondrial
3. Oleoyl-CoA + Glycerol 3-phosphate => Coenzyme A + LysoPA(18:1(9Z)/0:0); catalysed by Glycerol-3-phosphate acyltransferase (GPAM), glycerol-3-phosphate acyltransferase
4. LysoPA(18:1(9Z)/0:0) + Eicosapentaenoyl-CoA => Coenzyme A + PA(18:1(9Z)/20:5(5Z,8Z,11Z,14Z,17Z)); catalysed by 1-Acyl-sn-glycerol-3-phosphate acyltransferase epsilon

Proteins
Glycerol-3-phosphate dehydrogenase [NAD(+)], cytoplasmic (GPD1, P21695); 1-Acyl-sn-glycerol-3-phosphate acyltransferase epsilon (AGPAT5, Q9NUQ2); Phosphatidate cytidylyltransferase 2 (CDS2, O95674); CDP-diacylglycerol--glycerol-3-phosphate 3-phosphatidyltransferase, mitochondrial (PGS1, Q32NB8); Phosphatidylglycerophosphatase and protein-tyrosine phosphatase 1 (PTPMT1, Q8WUK0); Cardiolipin synthase (CRLS1, Q9UJA2); Glycerol-3-phosphate acyltransferase

Genes in the diagram
GPAM

Metabolites
CDP-DG(18:1(9Z)/20:5(5Z,8Z,11Z,14Z,17Z)); CDP-DG(22:5(4Z,7Z,10Z,13Z,16Z)/16:1(9Z)); Coenzyme A; Cytidine monophosphate; Cytidine triphosphate; Dihydroxyacetone phosphate; Eicosapentaenoyl-CoA; Glycerol 3-phosphate; Hydrogen Ion; LysoPA(18:1(9Z)/0:0); NAD; NADH; Oleoyl-CoA; PA(18:1(9Z)/20:5(5Z,8Z,11Z,14Z,17Z)); PG(16:0/16:0); PGP(18:1(9Z)/20:5(5Z,8Z,11Z,14Z,17Z)); Phosphate; Pyrophosphate; Water

References
PMID 16678169, PMID 21173190, PMID 22409430, PMID 16460752